Glutathione metabolism in Staphylococcus aureus M0273
Subsystem of AGORA2 Staphylococcus aureus M0273, a genome-scale metabolic model of Staphylococcus aureus M0273, version 2.01. It holds 6 reactions and 4 genes.

- L-3-Cyanoalanine + L-glutamate + H+ <-> gamma-Glutamyl-beta-cyanoalanine + H2O in the cytosol. (5-Glutamyl)-peptide:amino-acid 5-glutamyltransferase (EC 2.3.2.2), encoded by B958_RS09120.
- L-3-Cyanoalanine + L-glutamate + 2 H+ -> gamma-Glutamyl-3-aminopropiononitrile + CO2 + H2O in the cytosol. (5-Glutamyl)-peptide:amino-acid 5-glutamyltransferase (EC 2.3.2.2), encoded by B958_RS09120.
- L-cysteinylglycine + H2O -> L-cysteine + Glycine in the cytosol. Alanyl Aminopeptidase (Cys-Gly) (EC 3.4.11.1, 3.4.11.2, 3.4.11.23, 3.4.13.-, 3.4.13.18), encoded by B958_RS04195 or B958_RS12535 or B958_RS15680.
- ATP + L-cysteine + L-glutamate -> ADP + gamma-L-Glutamyl-L-cysteine + H+ + phosphate in the cytosol. Gamma-Glutamylcysteine Synthetase (EC 6.3.2.2), no gene assigned.
- ATP + gamma-L-Glutamyl-L-cysteine + Glycine -> ADP + Reduced glutathione + H+ + phosphate in the cytosol. Glutathione Synthetase (EC 6.3.2.3), no gene assigned.
- L-cysteinylglycine + L-glutamate -> Reduced glutathione + H2O in the cytosol. Gamma-glutamyltransferase (EC 2.3.2.2), encoded by B958_RS09120.